Pathway: Nucleotide excision repair - Escherichia coli O6:K2:H1 CFT073 (UPEC)
KEGG pathway ecc03420
Organism: Escherichia coli O6:K2:H1 CFT073 (UPEC) (Prokaryotes > Bacteria > Enterobacteria > Escherichia)
Genes are placed on KEGG's reference pathway by orthology. The organism may not use every step.
Class: Genetic Information Processing > Replication and repair

[Genes]
mfd (c1389): Transcription-repair coupling factor [K03723; EC 5.6.2.4]
uvrA (c5048): Excinuclease ABC subunit A [K03701]
uvrB (c0860): Excinuclease ABC subunit B [K03702]
uvrC (c2326): Excinuclease ABC subunit C [K03703]
uvrD (c4734): DNA helicase II [K03657; EC 5.6.2.4]
lig (c2945): DNA ligase [K01972; EC 6.5.1.2]
yicF (c4471): Hypothetical DNA ligase-like protein yicF [K01972; EC 6.5.1.2]
